Cardiolipin Biosynthesis CL(i-12:0/a-13:0/i-14:0/i-20:0)[rac] (SMP0589253)

Organism: Rattus norvegicus
Category: Metabolite Pathway / Metabolic
Propagated by homology from SMP0357054

Summary:
Cardiolipin (CL) is an important component of the inner mitochondrial membrane where it constitutes about 20% of the total lipid composition. It is essential for the optimal function of numerous enzymes that are involved in mitochondrial energy metabolism (Wikipedia). Cardiolipin biosynthesis occurs mainly in the mitochondria, but there also exists an alternative synthesis route for CDP-diacylglycerol that takes place in the endoplasmic reticulum. This second route may supplement this pathway. All membrane-localized enzymes are coloured dark green in the image. First, dihydroxyacetone phosphate (or glycerone phosphate) from glycolysis is used by the cytosolic enzyme glycerol-3-phosphate dehydrogenase [NAD(+)] to synthesize sn-glycerol 3-phosphate. Second, the mitochondrial outer membrane enzyme glycerol-3-phosphate acyltransferase esterifies an acyl-group to the sn-1 position of sn-glycerol 3-phosphate to form 1-acyl-sn-glycerol 3-phosphate (lysophosphatidic acid or LPA). Third, the enzyme 1-acyl-sn-glycerol-3-phosphate acyltransferase converts LPA into phosphatidic acid (PA or 1,2-diacyl-sn-glycerol 3-phosphate) by esterifying an acyl-group to the sn-2 position of the glycerol backbone. PA is then transferred to the inner mitochondrial membrane to continue cardiolipin synthesis. Fourth, magnesium-dependent phosphatidate cytidylyltransferase catalyzes the conversion of PA into CDP-diacylglycerol. Fifth, CDP-diacylglycerol--glycerol-3-phosphate 3-phosphatidyltransferase synthesizes phosphatidylglycerophosphate (PGP). Sixth, phosphatidylglycerophosphatase and protein-tyrosine phosphatase dephosphorylates PGP to form phosphatidylglycerol (PG). Last, cardiolipin synthase catalyzes the synthesis of cardiolipin by transferring a phosphatidyl group from a second CDP-diacylglycerol to PG. It requires a divalent metal cation cofactor.

References:
PMID 15057822, PMID 22673903, PMID 15489334, PMID 15632090